KBase model GCF_000470775.1: Fatty Acid Degradation
Organism: Leifsonia xyli subsp. cynodontis DSM 46306
4 reactions and 5 genes.
The model file names no subsystems; reactions are grouped by the subsystem or pathway that their identifiers have in BiGG, VMH, KEGG or MetaCyc, so a group may be only a fragment of its pathway.

- NAD + (S)-3-Hydroxybutyryl-CoA ⇌ NADH + H+ + Acetoacetyl-CoA in the cytosol. (S)-3-Hydroxybutanoyl-CoA:NAD+ oxidoreductase (EC 1.1.1.211, 1.1.1.35), encoded by O159_RS05010 and O159_RS05030.
- 2 Acetyl-CoA ⇌ CoA + Acetoacetyl-CoA in the cytosol. Acetyl-CoA:acetyl-CoA C-acetyltransferase (EC 2.3.1.9), encoded by (O159_RS05035 and O159_RS01620) or O159_RS01620.
- (S)-3-Hydroxybutyryl-CoA ⇌ (R)-3-Hydroxybutanoyl-CoA in the cytosol. (S)-3-Hydroxybutanoyl-CoA 3-epimerase (EC 5.1.2.3), encoded by O159_RS05010 and O159_RS05030.
- (S)-3-Hydroxybutyryl-CoA ⇌ H2O + Crotonyl-CoA in the cytosol. (S)-3-Hydroxybutanoyl-CoA hydro-lyase (EC 4.2.1.-, 4.2.1.17, 4.2.1.55), encoded by O159_RS05010 and O159_RS05030 and O159_RS09330.

Genes: O159_RS05010, O159_RS05030, O159_RS05035, O159_RS01620, O159_RS09330